Pathway: Biosynthesis of nucleotide sugars - Aythya fuligula (tufted duck)
KEGG pathway aful01250
Organism: Aythya fuligula (tufted duck) (Eukaryotes > Animals > Birds > Anseriformes)
Derived from the reference map by orthology, which does not show that the pathway is active here.
Class: Pathway map

CMP-Neu5Ac/Neu5Gc biosynthesis, animals, UDP-GlcNAc => CMP-Neu5Ac => CMP-Neu5Gc (module M00955, complete in this genome):
Step 1: UDP-N-acetyl-alpha-D-glucosamine => N-Acetyl-D-mannosamine. UDP-N-acetyl-alpha-D-glucosamine + H2O <=> N-Acetyl-D-mannosamine + UDP (R00414, EC 3.2.1.183). Catalysed by bifunctional UDP-N-acetylglucosamine 2-epimerase / N-acetylmannosamine kinase: GNE (116501011).
Step 2: N-Acetyl-D-mannosamine => N-Acetyl-D-mannosamine 6-phosphate. ATP + N-Acetyl-D-mannosamine <=> ADP + N-Acetyl-D-mannosamine 6-phosphate (R02705, EC 2.7.1.60). Catalysed by bifunctional UDP-N-acetylglucosamine 2-epimerase / N-acetylmannosamine kinase: GNE.
Step 3: N-Acetyl-D-mannosamine 6-phosphate => N-Acetylneuraminate 9-phosphate. N-Acetylneuraminate 9-phosphate + Orthophosphate <=> N-Acetyl-D-mannosamine 6-phosphate + Phosphoenolpyruvate + H2O (R04435, EC 2.5.1.56, 2.5.1.57). Catalysed by sialic acid synthase: NANS (116500909).
Step 4: N-Acetylneuraminate 9-phosphate => N-Acetylneuraminate. N-Acetylneuraminate 9-phosphate + H2O <=> N-Acetylneuraminate + Orthophosphate (R01805, EC 3.1.3.29). Catalysed by N-acylneuraminate-9-phosphatase: NANP (116488045).
Step 5: N-Acetylneuraminate <=> CMP-N-acetylneuraminate. CTP + N-Acetylneuraminate <=> Diphosphate + CMP-N-acetylneuraminate (R01117, EC 2.7.7.43). Catalysed by N-acylneuraminate/3-deoxy-D-glycero-D-galacto-nononate cytidylyltransferase: CMAS (116493389).
Step 6: CMP-N-acetylneuraminate <=> CMP-N-glycoloylneuraminate. Reaction R01115. No gene is listed for this step.

UDP-GlcNAc biosynthesis, eukaryotes, Fru-6P => UDP-GlcNAc (module M00892, complete in this genome):
Step 1: D-Fructose 6-phosphate => D-Glucosamine 6-phosphate. L-Glutamine + D-Fructose 6-phosphate <=> L-Glutamate + D-Glucosamine 6-phosphate (R00768, EC 2.6.1.16). Catalysed by glutamine---fructose-6-phosphate transaminase (isomerizing): GFPT2 (116495013), GFPT1 (116499294).
Step 2: D-Glucosamine 6-phosphate => N-Acetyl-D-glucosamine 6-phosphate. Acetyl-CoA + D-Glucosamine 6-phosphate <=> CoA + N-Acetyl-D-glucosamine 6-phosphate (R02058, EC 2.3.1.4). Catalysed by glucosamine-phosphate N-acetyltransferase: GNPNAT1 (116490334).
Step 3: N-Acetyl-D-glucosamine 6-phosphate <=> N-Acetyl-alpha-D-glucosamine 1-phosphate (R08193, EC 5.4.2.3). Catalysed by phosphoacetylglucosamine mutase: PGM3 (116488185).
Step 4: N-Acetyl-alpha-D-glucosamine 1-phosphate => UDP-N-acetyl-alpha-D-glucosamine. UTP + N-Acetyl-alpha-D-glucosamine 1-phosphate <=> Diphosphate + UDP-N-acetyl-alpha-D-glucosamine (R00416, EC 2.7.7.23). Catalysed by UDP-N-acetylglucosamine/UDP-N-acetylgalactosamine diphosphorylase: UAP1 (116491934), UAP1L1 (116496834).

UDP-Glc biosynthesis, Glc => UDP-Glc (module M00549, complete in this genome):
Step 1: alpha-D-Glucose => alpha-D-Glucose 6-phosphate. ATP + alpha-D-Glucose <=> ADP + alpha-D-Glucose 6-phosphate (R01786, EC 2.7.1.1). Catalysed by hexokinase: 116491118, 116491530, HK3 (116494973), HK2 (116499421).
Step 2: alpha-D-Glucose 6-phosphate => D-Glucose 1-phosphate. D-Glucose 1-phosphate <=> alpha-D-Glucose 6-phosphate (R00959, EC 5.4.2.2). Catalysed by phosphoglucomutase: PGM1 (116492112); phosphoglucomutase / phosphopentomutase: PGM2 (116488876).
Step 3: D-Glucose 1-phosphate => UDP-glucose. UTP + D-Glucose 1-phosphate <=> Diphosphate + UDP-glucose (R00289, EC 2.7.7.9). Catalysed by UTP--glucose-1-phosphate uridylyltransferase: UGP2 (116487182).

GDP-Man biosynthesis, Man => GDP-Man (module M01015, complete in this genome):
Step 1: D-Mannose => D-Mannose 6-phosphate. ATP + D-Mannose <=> ADP + D-Mannose 6-phosphate (R01326, EC 2.7.1.1). Catalysed by hexokinase: 116491118, 116491530, HK3, HK2.
Step 2: D-Mannose 6-phosphate <=> D-Mannose 1-phosphate (R01818, EC 5.4.2.8). Catalysed by phosphomannomutase: PMM2 (116495191), PMM1 (116502228).
Step 3: D-Mannose 1-phosphate => GDP-mannose. GTP + D-Mannose 1-phosphate <=> Diphosphate + GDP-mannose (R00885, EC 2.7.7.13). Catalysed by mannose-1-phosphate guanylyltransferase: GMPPA (116490958), GMPPB (116492973).

UDP-Gal biosynthesis, Gal => UDP-Gal (module M00554, complete in this genome):
Step 1: alpha-D-Galactose => alpha-D-Galactose 1-phosphate. ATP + alpha-D-Galactose <=> ADP + alpha-D-Galactose 1-phosphate (R01092, EC 2.7.1.6). Catalysed by galactokinase: GALK1 (116496564).
Step 2: alpha-D-Galactose 1-phosphate => UDP-alpha-D-galactose. UDP-glucose + alpha-D-Galactose 1-phosphate <=> D-Glucose 1-phosphate + UDP-alpha-D-galactose (R00955, EC 2.7.7.12). Catalysed by UDPglucose--hexose-1-phosphate uridylyltransferase: GALT (116500480).

GDP-L-Fuc biosynthesis, GDP-Man => GDP-L-Fuc (module M01016, complete in this genome):
Step 1: GDP-mannose => GDP-4-dehydro-6-deoxy-D-mannose. GDP-mannose <=> GDP-4-dehydro-6-deoxy-D-mannose + H2O (R00888, EC 4.2.1.47). Catalysed by GDPmannose 4,6-dehydratase: GMDS (116486280).
Step 2: GDP-4-dehydro-6-deoxy-D-mannose => GDP-L-fucose. GDP-L-fucose + NADP+ <=> GDP-4-dehydro-6-deoxy-D-mannose + NADPH + H+ (R05692, EC 1.1.1.271). Catalysed by GDP-L-fucose synthase: GFUS (116485997).

GDP-L-Fuc biosynthesis, L-Fuc => GDP-L-Fuc (module M01001, complete in this genome):
Step 1: L-Fucose => L-Fucose 1-phosphate. ATP + L-Fucose <=> ADP + L-Fucose 1-phosphate (R03161, EC 2.7.1.52). Catalysed by fucokinase: FCSK (116494061).
Step 2: L-Fucose 1-phosphate => GDP-L-fucose. GTP + L-Fucose 1-phosphate <=> Diphosphate + GDP-L-fucose (R01951, EC 2.7.7.30). Catalysed by fucose-1-phosphate guanylyltransferase: FPGT (116491853).

UDP-Xyl/L-Ara biosynthesis, UDP-Glc => UDP-Xyl => UDP-L-Ala (module M00997, partly present):
Step 1: UDP-glucose => UDP-glucuronate. UDP-glucose + H2O + 2 NAD+ <=> UDP-glucuronate + 2 NADH + 2 H+ (R00286, EC 1.1.1.22). Catalysed by UDPglucose 6-dehydrogenase: UGDH (116488531).
Step 2: UDP-glucuronate => UDP-D-xylose. UDP-glucuronate <=> UDP-D-xylose + CO2 (R01384, EC 4.1.1.35). Catalysed by UDP-glucuronate decarboxylase: UXS1 (116485614).
Step 3: UDP-D-xylose <=> UDP-L-arabinose. Reaction R01473. No gene is listed for this step.

Further reactions:
dTDP-glucose => dTDP-4-oxo-6-deoxy-D-glucose. dTDP-glucose <=> dTDP-4-oxo-6-deoxy-D-glucose + H2O (R06513, EC 4.2.1.46). Catalysed by dTDP-glucose 4,6-dehydratase: TGDS (116501860).
D-Fructose 6-phosphate <=> D-Mannose 6-phosphate. D-Mannose 6-phosphate <=> D-Fructose 6-phosphate (R00772, EC 5.3.1.8). Catalysed by mannose-6-phosphate isomerase: MPI (116493438).
N-Acetyl-alpha-D-galactosamine 1-phosphate => UDP-N-acetyl-D-galactosamine. UTP + N-Acetyl-alpha-D-galactosamine 1-phosphate <=> Diphosphate + UDP-N-acetyl-D-galactosamine (R10183, EC 2.7.7.83). Catalysed by UDP-N-acetylglucosamine/UDP-N-acetylgalactosamine diphosphorylase: UAP1, UAP1L1.
D-Mannose 6-phosphate => 3-Deoxy-D-glycero-D-galacto-non-2-ulopyranosonate 9-phosphate. Phosphoenolpyruvate + D-Mannose 6-phosphate + H2O <=> 3-Deoxy-D-glycero-D-galacto-non-2-ulopyranosonate 9-phosphate + Orthophosphate (R11439, EC 2.5.1.132). Catalysed by sialic acid synthase: NANS.
3-Deoxy-D-glycero-D-galacto-non-2-ulopyranosonate => CMP-3-deoxy-D-glycero-D-galacto-non-2-ulopyranosonate. CTP + 3-Deoxy-D-glycero-D-galacto-non-2-ulopyranosonate <=> Diphosphate + CMP-3-deoxy-D-glycero-D-galacto-non-2-ulopyranosonate (R11441, EC 2.7.7.92). Catalysed by N-acylneuraminate/3-deoxy-D-glycero-D-galacto-nononate cytidylyltransferase: CMAS.
myo-Inositol => D-Glucuronate. myo-Inositol + Oxygen <=> D-Glucuronate + H2O (R01184, EC 1.13.99.1). Catalysed by inositol oxygenase: MIOX (116494785).
N-Acetyl-D-glucosamine => N-Acetyl-D-glucosamine 6-phosphate. ATP + N-Acetyl-D-glucosamine <=> ADP + N-Acetyl-D-glucosamine 6-phosphate (R01201, EC 2.7.1.59). Catalysed by N-acetylglucosamine kinase: NAGK (116488915).
UDP-glucose <=> UDP-alpha-D-galactose (R00291, EC 5.1.3.2). Catalysed by UDP-glucose 4-epimerase: GALE (116498064).
alpha-D-Glucose 6-phosphate <=> D-Fructose 6-phosphate (R13199, EC 5.3.1.9). Catalysed by glucose-6-phosphate isomerase: GPI (116493871).
D-Fructose => D-Fructose 6-phosphate. ATP + D-Fructose <=> ADP + D-Fructose 6-phosphate (R00760, EC 2.7.1.1). Catalysed by hexokinase: 116491118, 116491530, HK3, HK2.
D-Glucosamine => D-Glucosamine 6-phosphate. ATP + D-Glucosamine <=> ADP + D-Glucosamine 6-phosphate (R01961, EC 2.7.1.1). Catalysed by hexokinase: 116491118, 116491530, HK3, HK2.
N-Acetyl-D-galactosamine => N-Acetyl-alpha-D-galactosamine 1-phosphate. N-Acetyl-D-galactosamine + ATP <=> N-Acetyl-alpha-D-galactosamine 1-phosphate + ADP (R08967, EC 2.7.1.157). Catalysed by N-acetylgalactosamine kinase: GALK2 (116493385).

Modules complete in this genome:
UDP-Glc biosynthesis, Glc => UDP-Glc (M00549)
UDP-Gal biosynthesis, Gal => UDP-Gal (M00554)
UDP-GlcNAc biosynthesis, eukaryotes, Fru-6P => UDP-GlcNAc (M00892)
CMP-Neu5Ac/Neu5Gc biosynthesis, animals, UDP-GlcNAc => CMP-Neu5Ac => CMP-Neu5Gc (M00955)
GDP-L-Fuc biosynthesis, GDP-Man => GDP-L-Fuc (M01016)
UDP-GlcNAc biosynthesis, GlcNAc => UDP-GlcNAc (M01003)
GDP-Man biosynthesis, Man => GDP-Man (M01015)
GDP-L-Fuc biosynthesis, L-Fuc => GDP-L-Fuc (M01001)
GDP-Man biosynthesis, Fru-6P => GDP-Man (M01000)
